AGORA2 Escherichia coli p0305293 9: Exchange/demand reaction
Organism: Escherichia coli p0305293 9
577 reactions and 103 genes.

reaction | equation | compartment | EC | gene rule | PMID
DM_atp_c_: Demand for ATP, Cytosolic | ATP + H2O -> ADP + H+ + phosphate | cytosol | - | - | -
dreplication: DNA replication | -> DNA replication | cytosol | - | ECP03052939_RS16225 and ECP03052939_RS12825 and ECP03052939_RS07040 and ECP03052939_RS19595 and unknown genes and ECP03052939_RS21485 and ECP03052939_RS03075 and unknown gene and ECP03052939_RS05710 and ECP03052939_RS20180 and ECP03052939_RS19580 and ECP03052939_RS02340 and unknown genes and ECP03052939_RS16180 and ECP03052939_RS20855 and ECP03052939_RS12005 and ECP03052939_RS16410 and ECP03052939_RS00895 and ECP03052939_RS19590 and unknown genes | -
pbiosynthesis: Protein biosynthesis | -> Protein biosynthesis | cytosol | - | ECP03052939_RS19195 and unknown gene and ECP03052939_RS17635 and ECP03052939_RS17235 and ECP03052939_RS17605 and ECP03052939_RS17650 and (ECP03052939_RS17520 or ECP03052939_RS26340) and ECP03052939_RS22215 and ECP03052939_RS00915 and ECP03052939_RS22205 and ECP03052939_RS17615 and ECP03052939_RS17735 and ECP03052939_RS09335 and ECP03052939_RS17575 and ECP03052939_RS17630 and ECP03052939_RS21085 and ECP03052939_RS11415 and unknown gene and ECP03052939_RS04805 and ECP03052939_RS09330 and ECP03052939_RS17025 and ECP03052939_RS17950 and ECP03052939_RS17640 and ECP03052939_RS10175 and (ECP03052939_RS15120 or ECP03052939_RS21840) and (ECP03052939_RS20860 or ECP03052939_RS01465) and ECP03052939_RS17655 and ECP03052939_RS10235 and ECP03052939_RS05660 and ECP03052939_RS02595 and unknown gene and ECP03052939_RS09360 and ECP03052939_RS14105 and ECP03052939_RS09350 and ECP03052939_RS17565 and ECP03052939_RS13820 and ECP03052939_RS16925 and ECP03052939_RS16405 and ECP03052939_RS17600 and ECP03052939_RS17730 and ECP03052939_RS17570 and ECP03052939_RS17230 and ECP03052939_RS21075 and ECP03052939_RS09345 and ECP03052939_RS17670 and ECP03052939_RS17680 and ECP03052939_RS08935 and ECP03052939_RS12765 and ECP03052939_RS17645 and ECP03052939_RS19200 and ECP03052939_RS17555 and ECP03052939_RS19600 and ECP03052939_RS04615 and ECP03052939_RS17620 and ECP03052939_RS17610 and (ECP03052939_RS01460 or ECP03052939_RS17580) and ECP03052939_RS17590 and ECP03052939_RS13805 and ECP03052939_RS17675 and ECP03052939_RS17660 and ECP03052939_RS13325 and ECP03052939_RS00820 and ECP03052939_RS17690 and ECP03052939_RS00085 and ECP03052939_RS17625 and ECP03052939_RS17030 and unknown gene and ECP03052939_RS03085 and ECP03052939_RS22610 and ECP03052939_RS17665 and ECP03052939_RS22220 and ECP03052939_RS18810 and ECP03052939_RS21080 and ECP03052939_RS00100 and ECP03052939_RS18805 and ECP03052939_RS17595 and ECP03052939_RS17685 | -
rtranscription: RNA transcription | -> RNA transcription | cytosol | - | unknown gene and ECP03052939_RS16945 and unknown gene and ECP03052939_RS19605 and ECP03052939_RS13810 and ECP03052939_RS12450 and ECP03052939_RS21090 and unknown gene and ECP03052939_RS16360 and ECP03052939_RS17560 and ECP03052939_RS21095 and ECP03052939_RS16415 and ECP03052939_RS13605 | -
Boundary reactions, cytosol, leaves the system: 4-Hydroxy-benzyl alcohol; 5-deoxyribose; 5-Methylthio-D-ribose; S-Adenosyl-4-methylthio-2-oxobutanoate; glycolaldehyde; Hydroquinone; Sodium; Biotin; 5-Deoxyadenosine; glycine betaine; KDO(2)-lipid IV(A) with laurate; [ThiS protein].
Boundary reactions, cytosol, both ways: 4,5-dihydroxy-2,3-pentanedione; Produced biomass; Peptidoglycan polymer (n-1 subunits); 5,6-Dimethylbenzimidazole; Sulfur; Thiocarboxy-[ThiS protein].
Boundary reactions, extracellular space, both ways: 1,5-Diaminopentane; 1-hydroxy S-ibuprofen; 1-hydroxy S-ibuprofen-glucuronide; 1-OH-midazolam-glucuronide; 1-OH-midazolam; 2-Dehydro-3-deoxy-D-gluconate; 2-Demethylmenaquinone 8; 2-hydroxy-atorvastatin-acid / ortho-hydroxy-atorvastatin acid; 2-hydroxy-atorvastatin-acyl-glucuronide; 2-hydroxy-atorvastatin-lactone / ortho-hydroxy-atorvastatin lactone; 2-hydroxy-atorvastatin-lactone-glucuronide; 2-hydroxy-S-ibuprofen; 2-hydroxy S-ibuprofen-glucuronide; 2-Hydroxyphenylacetate; 2-Oxobutanoate; 2-Hydroxycarbamazepine; 2-Hydroxy Carbamazepine Glucuronide; 2-Hydroxymetronidazole; 2-Hydroxymetronidazole Glucuronide; (3,4-dihydroxyphenyl)acetate; L-dopa; 3-hydroxy S-ibuprofen; 3-hydroxy S-ibuprofen-glucuronide; 3-Hydroxyphenylacetate; 3-methoxy-acetaminophen; 3-Hydroxycarbamazepine; 3-Hydroxy Carbamazepine Glucuronide; 3-Hydroxydesloratadine; 3-Hydroxydesloratadine Glucuronide; 3-Hydroxy N-Desethylamiodarone (3-Hydroxy_MDEA) (M8); 3-Hydroxy N-Desethylamiodarone Glucuronide (3-Hydroxy_MDEA_Glc) (M15); 3-Hydroxymorphinan; 3-Hydroxymorphinan O-Glucuronide; 4-Aminobutanoate; 4-Aminobenzoate; 4-Dehydroxytempol; 4-Dehydroxytempol 1-O-Glucuronide; 4-OH-midazolam-glucuronide; 4-Hydroxydiclofenac; 4-Hydroxydiclofenac Glucuronide; 4-Hydroxybenzyl Ketoprofen; 4-Hydroxybenzyl Ketoprofen Glucuronide; 4-Hydroxy Levamisole (M1); 4-Hydroxy Levamisole Glucuronide; 4-Hydroxymethamphetamine; 4-Hydroxymethamphetamine Glucuronide; 4-Hydroxypropanolol; 4-Hydroxypropranolol Glucuronide; 4-Hydroxytriazolam; 4-Hydroxy Triazolam Glucuronide; 4-Hydroxyvoriconazole; 4-Hydroxyvoriconazole Glucuronide; 4-OH-midazolam; 5-Aminosalicylic Acid (Mesalamine); 5-Fluorouracil; 5-Methyltetrahydrofolate; 5-Hydroxy-Sulfapyridine; 5-Hydroxy-Sulfapyridine-O-Glucuronide; 5-hydroxy-fluvastatin; 5-hydroxy-fluvastatin-glucuronide; 6-beta-OH-gliclazide; 6-beta-OH-gliclazide-glucuronide; 6-hydroxy-fluvastatin; 6-hydroxy-fluvastatin-glucuronide; 7-Aminoclonazepam; 7-beta-OH-gliclazide; 7-beta-OH-gliclazide-glucuronide; 7-Dehydrochenodeoxycholate; 3alpha,12alpha-Dihydroxy-7-oxo-5beta-cholanate; 7-hydroxy-Efavirenz; 7-hydroxy-Efavirenz Glucuronide; 8,14-Dihydroxyefavirenz; 8,14-Dihydroxyefavirenz Glucuronide; 8-hydroxy-Efavirenz; 8-hydroxy-Efavirenz Glucuronide; chenodeoxycholate; L-cysteate(1-); N-Hydroxylated Phenacetin; N-Hydroxylated Phenacetin Glucuronide; R-6-Hydroxywarfarin; R-6-Hydroxywarfarin Glucuronate; R-7-Hydroxywarfarin; R-7-Hydroxy Warfarin Glucuronate; R-8-Hydroxywarfarin; R-8-Hydroxywarfarin Glucuronate; S-4-Hydroxywarfarin; S-4-Hydroxywarfarin Glucuronate; S-6-Hydroxywarfarin; S-6-Hydroxywarfarin Glucuronate; Acetate; N-Acetyl-5-Aminosalicylic Acid; Acetyl 4-Aminobenzoylglycine; Acetyl 4-Aminobenzoylglycine Glucuronide; Acetaldehyde; N-acetyl-D-glucosamine; N-Acetylisoniazid; acetaminophen/ paracetamol; Acetaminophen Glucuronide; Acetaminophen glucuronide; Adenosine; Adenosylcobalamin; 2-Oxoglutarate; D-alanine; L-alanine; L-alanyl-L-aspartate; L-alanyl-L-glutamine; L-alanyl-L-glutamate; L-alanylglycine; L-alanyl-L-histidine; L-alanyl-L-leucine; L-alanyl-L-threonine; Allantoin; 4-Hydroxyalprazolam; 4-Hydroxyalprazolam Glucuronide; Alpha-Hydroxyalprazolam; Alpha-Hydroxyalprazolam Glucuronide; Desmethylalfentanil (AM14); Desmethylalfentanil Glucuronide (AM14 Glucuronide); AM1c (cyclosporine); AM1c-glucuronide (cyclosporine); N-(4-Hydroxyphenyl)Propanamide (AM5); N-(4-Hydroxyphenyl)Propanamide Glucuronide (AM5 Glucuronide); Desmethylnoralfentanil (AM6); Desmethylnoralfentanil Glucuronide (AM6 Glucuronide); Amiodarone; Carboxylamiodarone (M12); Carboxylamiodarone Glucuronide (M19); Amiodarone Glucuronide (M16); 4-Aminobenzoylglycine; 4-Aminobenzoylglycine Glucuronide; Oxidation Product Of M3 M6; Amantadine M6 Glucuronide; 7-Amino Nitrozepam; L-arabinose; Arbutin; L-arginine; L-asparagine; arsenite; arsenate; L-aspartate; atorvastatin-acid; atorvastatin-acyl-glucuronide / G2; atorvastatin-ether-glucuronide -G1; atorvastatin-lactone; atorvastatin-lactone-ether-glucuronide / G3; (Bis-(P-Hydroxyphenyl)-Pyridyl-2-Methane; Bis-(P-Hydroxy-Phenyl)-Pyridyl-2-Methane Glucuronide; BILR 355; BILR M10; BILR M12.
Boundary reactions, extracellular space, both ways: BILR M14; BILR M15; BILR M16; BILR M7; Bosentan; Bosentan Glucuronide; Biotin; butanesulfonate; benzoate; Benzoic Acid Glucuronide; Benzamide; calcium(2+); S-carboxy ibuprofen; S-carboxy ibuprofen glucuronide; Cob(I)alamin; Cob(II)alamin; Carbamazepine; Carbamazepine Glucuronide; Cadmium; CD6168; CD6168 Glucuronide; cellobiose; L-cysteinylglycine; Chloramphenicol; Chloramphenicol 3-Glucuronide; Choline; Cholate; Citrate; Chloride; Celecoxib; Carboxycelecoxib; Carboxycelecoxib Glucuronide; Celecoxib Glucuronide; Clopidogrel Carboxylic Acid; Clopidogrel Acyl-Beta-D-Glucuronide; Carbon dioxide; Co2+; L-Carnitine; cerivastatin-M1; cerivastatin-M23; cytosine; crotonobetaine; Cu2+; cerivastatin-M1-glucuronide; cerivastatin-M23-glucuronide; Cyanate; Cytidine; Clonazepam; Deaminated Amiodarone (M5); Deaminated Amiodarone Glucuronide (M14); 2-deoxyadenosine; Diclofenac; Diclofenac Acyl Glucuronide; Deoxycytidine; Di-N-Desethylamiodarone (DDEA); Di-N-Desethylamiodarone Glucuronide Conjugate (DDEA_Glc); Desmethylastemizole; Desmethylastemozole Glucuronide; Gemcitabine; 2,2-Difluorodeoxyuridine; Deoxyguanosine; 5,6-Dihydro-5-fluorouracil; 2,3-dihydroxicinnamic acid; 3-(2,3-Dihydroxyphenyl)propanoate; Digoxin; Digoxin 16-Glucuronide; Deoxyinosine; Deleobuvir; Deleobuvir Glucuronide; Dimethylamine; Dimethyl sulfide; Dimethyl sulfoxide; 5-O-Desmethyl Donepezil; 6-O-Desmethyldonepezil; Donepezil Metabolite M11; Donepezil Metabolite M12; Donepezil Metabolite M13; Donepezil Metabolite M14; Donepezil Metabolite M9; Etravarine Dihydroxylated (M4, M5, M6); Etravarine Dihydroxylated Glucuronide; Dihydroxyvoriconazole; Dihydroxyvoriconazole Glucuronide; Dopamine; 2-deoxy-D-ribose; Deoxyuridine; Dextrorphan; Dextrorphan O-Glucuronide; Efavirenz; Efavirenz Glucuronide; Eltrombopag; Eltrombopag Glucuronide (M2); Eltrombopag M3 (Glucuronide Conjugate); Eltrombopag M4 (Glucuronide Conjugate); Estradiol c; 17beta-estradiol 3-glucosiduronic acid; Estriol c; 16-Glucuronide-estriol; Estrone cytosol; estrone 3-glucosiduronic acid; Ethanolamine; ethanesulfonate; Ethanol; Ezetimibe; Ezetimibe Glucuronide; formaldehyde; 5-Fluorocytosine; Fe2+; Fe3+; Ferrichrome; Folate; Formate; D-Fructose; D-Fructuronate; L-Fucose 1-phosphate; Fumarate; fluvastatin; fluvstatin-glucuronide; des-isopropyl-dihydro-fluvastatin-tetranor; des-isopropyl-dihydro-fluvastatin-tetranor-glucuronide; D-Glucose 6-phosphate; D-Galactose; D-Galactarate; D-Galactonate; galactitol; D-Galacturonate; D-Glucosamine; gamma-butyrobetaine; glucuronide-conjugate of 3-methoxy-acetaminophen; D-glucose; D-gluconate; D-glucarate(2-); D-glucuronate; L-glutamine; Galantamine; Galantamine Glucuronide; L-glutamate; Glycine; Glycyl-L-asparagine; Glycyl-L-aspartate; glycine betaine; Glycerol; Glycerol 3-phosphate; glycolate; Gly-Cys; Glycyl-L-glutamine; Glycyl-L-glutamate; Glycylleucine; Glycyl-L-methionine; Glycylphenylalanine.
Boundary reactions, extracellular space, both ways: Glycylproline; Glycyl-L-tyrosine; Gemfibrozil; Gemfibrozil 1-O-Beta-Glucuronide; Gemfibrozil M1 (4-Ring Hydroxylated Metabolite); Gemfibrozil M2 (Benzyl Alcohol Metabolite); Gemfibrozil M3 (Benzoic Acid Metabolite); M3 Glucuronide; M2 Glucuronide; M1 Glucuronide; Guanosine; glucuronide-thiomethyl-acetaminophen conjugate; proton; Hydrogen; Water; Hexadecanoate (n-C16:0); hexanesulfonate; Hg2+; L-histidine; Hesperetin; Hesperetin 3,7-Diglucuronide; Hesperetin 3-O-Glucuronide (Aglycone Of Hesperidin); Hesperetin 3-O-Sulfate; Hesperetin 3-O-Glucuronide 7-Sulfate; Hesperetin 7-O-Glucuronide (Aglycone Of Hesperidin); Hesperetin 7-O-Sulfate; Hesperetin 7-O-Glucuronide 3-Sulfate; Hypoxanthine; ibuprofen-S; ibuprofen acyl glucuronide; L-Idonate; L-isoleucine; Indomethacin; Indomethacin Glucuronide; indole-3-acetate; Indole; Inosine; Indinavir; Indanyl Glucuronide M1; Isethionic acid; Isoniazid; Isosorbide 5-Mononitrate; Isosorbide 5-Mononitrate 2-Beta-D-Glucuronide; potassium; Ketoprofen (2-(3-Benzoylphenyl)Propionic Acid); Ketoprofen Glucuronide; D-lactate; L-lactate; Lactulose; Lactose; L-leucine; Losartan-E3174/ losartan-M6; Losartan; Losartan-N1-glucuronide; Losartan-M4 (glucuronide derivative); Losartan-N2-glucuronide / Losartan-M7; L-lysine; L-malate; Maltose; Maltohexaose; maltotriose; D-Mannose; D-Mannose 6-phosphate; mannotriose (beta-1,4); Midazolam; Midazolam Glucuronide; Midazolam-Glucuronide; Melibiose; methanol; D-Methionine; L-methionine; L-methionyl-L-alanine; L-methionine-R-sulfoxide; L-Methionine Sulfoxide; magnesium; Misonidazole; Misonidazole Glucuronide; Mn2+; D-Mannitol; 3-(n-Morpholino)Propanesulfonic Acid; Menaquinone 7; Menaquinone 8; Morphine; Morphine 3-Glucuronide; Morphine 6-Glucuronide; methanesulfonate; Metronidazole; Metronidazole Beta-D-Glucuronide; Sodium; Nicotinate; Nicotinamide; Nitrosochloramphenicol; Ammonium; NMN; Nitrite; Nitrate; Nisoldipine (M5); Nisoldipine (M5) Glucuronide; Norverapamil; Norverapamil Glucuronide; Nitrazepam, Benzalin, Neozepam; O2; octadecanoate (n-C18:0); O-Desmethylepigalantamine; O-Desmethylepigalantamine Glucuronide; O-Desmethylgalantamine; O-Desmethylgalantamine Glucuronide; Etravarine Monohydroxylated (M1, M2, M3); Etravarine Monohydroxylated Glucuronide (M7); P-Hydroxyphenobarbital; Phenobarbital O-Glucuronide; Ornithine; phenylacetate; Lead; p-Cresol; L-phenylalanine; Protoheme; p-hydroxyphenylpropionic acid; 3-(3-Hydroxyphenyl)Propionate Glucuronide; Phenacetin Glucuronide; hydrogenphosphate; Pimelate; (R)-Pantothenate; Propionate; Diphosphate; Phenylpropanoate; L-proline; Probenecid; Probenecid Acyl Beta-D-Glucuronide; Prontosil; Prontosil Glucuronide; Propranolol; Propranolol Glucuronide; Paroxetine Mi; Paroxetine Mii; Paroxetine Mii Glucuronide; Paroxetine Mi Glucuronide; Putrescine; pitavastatin; pitavastatin-glucuronide; pravastatin; pravastatin glucuronide; Pyridoxamine; Pyridoxal; Pyridoxine; Ubiquinone-8; R406; Lactam N-Glucuronide Of R406; R529; Glucuronide R529.
Boundary reactions, extracellular space, both ways: R788 (Fostamatinib); Regorafenib; regorafenib-N-ß-glucuronide; Repaglinide; Repaglinide Acyl-Beta-D-Glucuronide; D-ribose; Riboflavin; L-Rhamnose; SKF 104557 (N-Despropyl Ropinirole); SKF 104557 Carbamyl Glucuronide; SKF 96990; SKF 96990 Glucuronide; Hydroxy Ropinirole; SKF 89124 Glucuronide; rosuvastatin; rosuvastatin-glucuronide; Salicin; Sb-611855 (Intermediate Of M3); Sb_Y (Intermediate Of M4); D-glucitol; SCH 488128; SCH 57871; SCH 57871 Glucuronide; selenate; selenite; D-serine; L-serine; Nw 1689 (N-Dealkylated Safinamide); Nw 1689 Acyl Glucuronide; Sulfathiazole; Sulfathiazole Glucuronide; Siroheme; simvastatin-acyl-glucuronide; 2-Sulfamoylacetylphenol; 2-Sulfamoylacetylphenol Glucuronide; simvastatin dihydroxy acid form; SN-38; SN38 glucuronide; sulfate; Spermidine; Sulfinpyrazone; Sulfinpyrazone Glucuronide; Sulfinpyrazone Sulfone; Sulfinpyrazone Sulfone Glucuronide; Sitagliptin; Sitagliptin M3 (Ether Glucuronide Conjugate Of A Hydroxylated Derivative); Sitagliptin M4 (N-Carbomyl Glucuronide Conjugate); Succinate; Sucrose; sulfoacetate; D-Tagaturonate; N-(2-Methyl-3-Chlorophenyl)-Anthranilic Acid; Taurine; Troglitazone; Troglitazone Glucuronide; 5,6,7,8-Tetrahydrofolate; Thiamin; L-threonine; thiomethyl-sulphoxide-conjugate-acetaminophen; Thymidine; Tolfenamic Acid; Tolfenamic Acid 1A; Tolfenamic Acid 1B; Tolfenamic Acid 1X; Tolfenamic Acid 2; Tolfenamic Acid 2A; Tolfenamic Acid 3; Tolfenamic Acid 4; N-(2-Hydroxymethyl-3-Chlorophenyl)-Anthranilic Acid; N-(2-Hydroxymethyl-3-Chloro-4-Hydroxyphenyl)-Anthranilic Acid; N-(2-Formyl-3-Chlorophenyl) Anthranilic Acid; N-(2-Methyl-3- Chloro-4-Hydroxyphenyl)-Anthranilic Acid; Tolfenamic Acid M4A; N-(2-Methyl-3-Chloro-5-Hydroxyphenyl)-Anthranilic Acid; Tolfenamic Acid M5A; Tolfenamic Acid M5B; N-(2-Carboxy-3-Chlorophenyl)-Anthranilic Acid; N-(2-Methyl-3-Chloro-4-Metoxyphenyl)-Anthranilic Acid; Telmisartan; Telmisartan Glucuronide; trimethylamine; thiomethyl-conjugate-acetaminophen; Trimethylamine N-oxide; Tolcapone; Tolcapone N-Acetyl Amino Metabolite; Tolcapone N-Acetyl Amino Glucuronide; Tolcapone Amine Derivative; Tolcapone Amine Glucuronide; Tolcapone 3-Beta-D-Glucuronide; Tempol 1-O-Glucuronide And 4-O-Glucoside; Tempol 4-O-Glucoside; Tempol 4-O-Glucuronide; Tempol Hydroxylamine; Trehalose; L-tryptophan; thiomethyl-sulphoxide-acetaminophen-glucuronide; thiosulfate(2-); tetradecanoate (n-C14:0); L-tyrosine; uracil; Uridine; L-valine; Xanthine; aldehydo-D-xylose; Zinc.

Genes: ECP03052939_RS16225, ECP03052939_RS12825, ECP03052939_RS07040, ECP03052939_RS19595, ECP03052939_RS21485, ECP03052939_RS03075, ECP03052939_RS05710, ECP03052939_RS20180, ECP03052939_RS19580, ECP03052939_RS02340, ECP03052939_RS16180, ECP03052939_RS20855, ECP03052939_RS12005, ECP03052939_RS16410, ECP03052939_RS00895, ECP03052939_RS19590, ECP03052939_RS19195, ECP03052939_RS17635, ECP03052939_RS17235, ECP03052939_RS17605, ECP03052939_RS17650, ECP03052939_RS17520, ECP03052939_RS26340, ECP03052939_RS22215, ECP03052939_RS00915, ECP03052939_RS22205, ECP03052939_RS17615, ECP03052939_RS17735, ECP03052939_RS09335, ECP03052939_RS17575, ECP03052939_RS17630, ECP03052939_RS21085, ECP03052939_RS11415, ECP03052939_RS04805, ECP03052939_RS09330, ECP03052939_RS17025, ECP03052939_RS17950, ECP03052939_RS17640, ECP03052939_RS10175, ECP03052939_RS15120, ECP03052939_RS21840, ECP03052939_RS20860, ECP03052939_RS01465, ECP03052939_RS17655, ECP03052939_RS10235, ECP03052939_RS05660, ECP03052939_RS02595, ECP03052939_RS09360, ECP03052939_RS14105, ECP03052939_RS09350, ECP03052939_RS17565, ECP03052939_RS13820, ECP03052939_RS16925, ECP03052939_RS16405, ECP03052939_RS17600, ECP03052939_RS17730, ECP03052939_RS17570, ECP03052939_RS17230, ECP03052939_RS21075, ECP03052939_RS09345, ECP03052939_RS17670, ECP03052939_RS17680, ECP03052939_RS08935, ECP03052939_RS12765, ECP03052939_RS17645, ECP03052939_RS19200, ECP03052939_RS17555, ECP03052939_RS19600, ECP03052939_RS04615, ECP03052939_RS17620, ECP03052939_RS17610, ECP03052939_RS01460, ECP03052939_RS17580, ECP03052939_RS17590, ECP03052939_RS13805, ECP03052939_RS17675, ECP03052939_RS17660, ECP03052939_RS13325, ECP03052939_RS00820, ECP03052939_RS17690, ECP03052939_RS00085, ECP03052939_RS17625, ECP03052939_RS17030, ECP03052939_RS03085, ECP03052939_RS22610, ECP03052939_RS17665, ECP03052939_RS22220, ECP03052939_RS18810, ECP03052939_RS21080, ECP03052939_RS00100, ECP03052939_RS18805, ECP03052939_RS17595, ECP03052939_RS17685, ECP03052939_RS16945, ECP03052939_RS19605, ECP03052939_RS13810, ECP03052939_RS12450, ECP03052939_RS21090, ECP03052939_RS16360, ECP03052939_RS17560, ECP03052939_RS21095, ECP03052939_RS16415, ECP03052939_RS13605